L-arginine biosynthesis IV (archaebacteria) in an organism or community that the file does not name
Subsystem of BY (cumbof/muODE), a genome-scale metabolic model of an organism or community that the file does not name. It holds 4 reactions and 5 genes.

1. hydrogen-carbonate:L-glutamine amido-ligase (ADP-forming, carbamate-phosphorylating) (rxn00414_c0), EC 6.3.5.5
   H2O + 2 ATP + L-Glutamine + H2CO3 => Phosphate + 2 H+ + 2 ADP + L-Glutamate + Carbamoylphosphate  (cytosol)
   Genes: (CM170637_1_279 or CM170637_1_3546) and CM170637_1_3545

2. L-Citrulline:L-aspartate ligase (AMP-forming) (rxn01434_c0), EC 6.3.4.5
   ATP + L-Aspartate + Citrulline => PPi + 2 H+ + AMP + L-Argininosuccinate  (cytosol)
   Genes: CM170637_1_452

3. 2-(Nomega-L-arginino)succinate arginine-lyase (fumarate-forming) (rxn00802_c0), EC 4.3.2.1
   L-Argininosuccinate <=> Fumarate + L-Arginine  (cytosol)
   Genes: CM170637_1_472

4. rxn07456 (rxn07456_c0), EC 6.3.5.5
   2 ATP + NH3 + H2CO3 => Phosphate + 2 H+ + 2 ADP + Carbamoylphosphate  (cytosol)
   Genes: (CM170637_1_279 or CM170637_1_3546) and CM170637_1_3545

Genes: CM170637_1_279, CM170637_1_3546, CM170637_1_3545, CM170637_1_472, CM170637_1_452